Reactions with no subsystem in Pseudomonas fulva (strain 12-X) (part 3 of 7)
Subsystem of Path2Models BMID000000141658, a genome-scale metabolic model of Pseudomonas fulva (strain 12-X). It holds 925 reactions and 702 genes.

292. MNXR23894_i
   H(+) + a cis-vaccen-2-enoyl-[acp] + NADPH ⇌ a cis-vaccenoyl-[acp] + NADP(+)  (intracellular)

293. MNXR5632_i, EC 1.1.1.-, 1.1.1.42
   H(+) + oxalatosuccinate(3-) + NADPH ⇌ D-threo-isocitrate(3-) + NADP(+)  (intracellular)
   Genes: MetaCyc_GHQV_2358_MONOMER

294. MNXR3069_i, EC 1.1.1.42
   D-threo-isocitrate(3-) + NADP(+) ⇌ CO(2) + 2-oxoglutarate + NADPH  (intracellular)
   Genes: MetaCyc_GHQV_2358_MONOMER

295. MNXR61625_i
   CoA + 2-oxoglutarate + NAD(+) ⇌ NADH(2-) + CO(2) + succinyl-CoA  (intracellular)
   Genes: MetaCyc_GHQV_2528_MONOMER

296. MNXR64196_i, EC 2.3.1.117
   H2O + (S)-2,3,4,5-tetrahydrodipicolinate(2-) + succinyl-CoA ⇌ CoA + L-2-succinylamino-6-oxoheptanedioate(3-)  (intracellular)
   Genes: MetaCyc_GHQV_3537_MONOMER

297. MNXR61879_i, EC 2.3.1.109
   H(+) + CoA + N(2)-(3-carboxylatopropionyl)-L-arginine(1-) ⇌ L-argininium(1+) + succinyl-CoA  (intracellular)
   Genes: MetaCyc_GHQV_3197_MONOMER or MetaCyc_GHQV_3198_MONOMER

298. MNXR63343_i, EC 2.3.1.109
   H(+) + N(2)-succinyl-L-ornithinate(1-) + CoA ⇌ L-ornithinium(1+) + succinyl-CoA  (intracellular)
   Genes: MetaCyc_GHQV_3197_MONOMER or MetaCyc_GHQV_3198_MONOMER

299. MNXR61836_i, EC 2.3.1.37
   H(+) + glycine + succinyl-CoA ⇌ CoA + CO(2) + 5-aminolevulinate  (intracellular)
   Genes: MetaCyc_GHQV_2171_MONOMER

300. MNXR62640_i, EC 2.5.1.3
   2 H(+) + 2-Methyl-4-amino-5-hydroxymethylpyrimidine diphosphate + 2-(2-carboxy-4-methylthiazol-5-yl)ethyl phosphate ⇌ diphosphate(3-) + CO(2) + thiamine(1+) monophosphate(2-)  (intracellular)
   Genes: MetaCyc_GHQV_3518_MONOMER

301. R09094 (MNXR55423_i)
   H(+) + formate ⇌ CO(2) + H2  (intracellular)
   Genes: MetaCyc_GHQV_2346_MONOMER

302. R03758 (MNXR731_i), EC 1.1.1.103
   2 H(+) + L-2-amino-3-oxobutanoate ⇌ ammonioacetone + CO(2)  (intracellular)

303. 4-(phosphonooxy)threonine:NAD oxidoreductase (MNXR16307_i), EC 1.1.1.262
   NADH(2-) + 3-ammonio-2-oxopropyl phosphate(1-) + CO(2) ⇌ 4-(phosphonooxy)-L-threonine + NAD(+)  (intracellular)
   Genes: MetaCyc_GHQV_72_MONOMER or MetaCyc_GHQV_3578_MONOMER or MetaCyc_GHQV_4023_MONOMER

304. MNXR22908_i, EC 1.1.1.1
   H(+) + NADH(2-) + 2-methylbutanal ⇌ 2-methylbutan-1-ol + NAD(+)  (intracellular)
   Genes: MetaCyc_GHQV_74_MONOMER or MetaCyc_GHQV_3882_MONOMER or MetaCyc_GHQV_4009_MONOMER

305. MNXR22890_i, EC 1.1.1.1
   H(+) + NADH(2-) + isobutyraldehyde ⇌ isobutanol + NAD(+)  (intracellular)
   Genes: MetaCyc_GHQV_74_MONOMER or MetaCyc_GHQV_3882_MONOMER or MetaCyc_GHQV_4009_MONOMER

306. MNXR22689_i, EC 1.1.1.1
   H(+) + NADH(2-) + 3-indoleglycolaldehyde ⇌ NAD(+) + indole-3-glycol  (intracellular)
   Genes: MetaCyc_GHQV_74_MONOMER or MetaCyc_GHQV_3882_MONOMER or MetaCyc_GHQV_4009_MONOMER

307. MNXR21032_i, EC 1.1.1.1
   H(+) + NADH(2-) + (5-hydroxyindol-3-yl)acetaldehyde ⇌ NAD(+) + 5-hydroxytryptophol  (intracellular)
   Genes: MetaCyc_GHQV_74_MONOMER or MetaCyc_GHQV_3882_MONOMER or MetaCyc_GHQV_4009_MONOMER

308. 3-Methylbutanol:NAD(P) oxidoreductase (MNXR16261_i), EC 1.1.1.1, 1.1.1.265
   H(+) + NADH(2-) + 3-methylbutanal ⇌ isoamylol + NAD(+)  (intracellular)
   Genes: MetaCyc_GHQV_74_MONOMER or MetaCyc_GHQV_3882_MONOMER or MetaCyc_GHQV_4009_MONOMER

309. RXN66-478
   phytol + NAD(+) ⇌ phytenal: C20H38O + NADH(2-) + H(+)  (intracellular)
   Genes: MetaCyc_GHQV_74_MONOMER or MetaCyc_GHQV_3882_MONOMER or MetaCyc_GHQV_4009_MONOMER

310. MNXR21100_i, EC 1.1.1.1
   H(+) + NADH(2-) + 3-methoxy-4-hydroxyphenylglycolaldehyde ⇌ 3-methoxy-4-hydroxyphenylglycol + NAD(+)  (intracellular)
   Genes: MetaCyc_GHQV_74_MONOMER or MetaCyc_GHQV_3882_MONOMER or MetaCyc_GHQV_4009_MONOMER

311. Secondary_alcohol:NAD+ oxidoreductase (MNXR8926_i), EC 1.1.1.1, 1.1.1.-
   H(+) + NADH(2-) + ketone ⇌ a secondary alcohol + NAD(+)  (intracellular)
   Genes: MetaCyc_GHQV_74_MONOMER or MetaCyc_GHQV_3882_MONOMER or MetaCyc_GHQV_4009_MONOMER

312. MNXR23954_i, EC 1.3.1.9
   H(+) + NADH(2-) + a trans hexadecenoyl-[acp] ⇌ a palmitoyl-[acp] + NAD(+)  (intracellular)

313. RXN3O-1803
   a palmitoyl-[acp] + a malonyl-[acp] ⇌ a 3-oxo-stearoyl-[acp] + CO(2) + holo-[acyl-carrier protein]  (intracellular)
   Genes: MetaCyc_GHQV_454_MONOMER or MetaCyc_GHQV_457_MONOMER or MetaCyc_GHQV_2624_MONOMER

314. MNXR23932_i, EC 1.1.1.100
   H(+) + a 3-oxo-stearoyl-[acp] + NADPH ⇌ a (R)-3-hydroxystearoyl-[acp] + NADP(+)  (intracellular)
   Genes: MetaCyc_GHQV_69_MONOMER or MetaCyc_GHQV_455_MONOMER or MetaCyc_GHQV_538_MONOMER or MetaCyc_GHQV_1025_MONOMER or MetaCyc_GHQV_1235_MONOMER or MetaCyc_GHQV_1236_MONOMER or MetaCyc_GHQV_1277_MONOMER or MetaCyc_GHQV_1294_MONOMER or MetaCyc_GHQV_1418_MONOMER or MetaCyc_GHQV_1641_MONOMER or MetaCyc_GHQV_1997_MONOMER or MetaCyc_GHQV_2242_MONOMER or MetaCyc_GHQV_2301_MONOMER or MetaCyc_GHQV_2549_MONOMER or MetaCyc_GHQV_2777_MONOMER or MetaCyc_GHQV_2836_MONOMER or MetaCyc_GHQV_2882_MONOMER or MetaCyc_GHQV_3116_MONOMER or MetaCyc_GHQV_3134_MONOMER or MetaCyc_GHQV_3611_MONOMER or MetaCyc_GHQV_3834_MONOMER

315. MNXR23933_i, EC 4.2.1.59
   a trans-octadec-2-enoyl-[acp] + H2O ⇌ a (R)-3-hydroxystearoyl-[acp]  (intracellular)

316. MNXR2525_i, EC 1.1.1.21
   H(+) + beta-D-galactose + NADPH ⇌ galactitol + NADP(+)  (intracellular)
   Genes: MetaCyc_GHQV_1585_MONOMER

317. Alditol:NADP+ 1-oxidoreductase (MNXR59407_i), EC 1.1.1.21
   H(+) + NADPH + an aldose ⇌ NADP(+) + polyol  (intracellular)
   Genes: MetaCyc_GHQV_1585_MONOMER

318. MNXR24132_i, EC 1.3.1.10
   H(+) + a trans-Δ3-cis-Δ5-dodecenoyl-[acp] + NADPH ⇌ a cis-Δ5-dodecenoyl-[acp] + NADP(+)  (intracellular)

319. MNXR37315_i, EC 2.3.1.41
   a 3-oxo-cis-Δ7-tetradecenoyl-[acp] + CO(2) + holo-[acyl-carrier protein] ⇌ a cis-Δ5-dodecenoyl-[acp] + a malonyl-[acp]  (intracellular)
   Genes: MetaCyc_GHQV_445_MONOMER or MetaCyc_GHQV_4146_MONOMER or MetaCyc_GHQV_454_MONOMER or MetaCyc_GHQV_457_MONOMER or MetaCyc_GHQV_2624_MONOMER

320. MNXR62017_i, EC 2.3.1.39
   H(+) + holo-[acyl-carrier protein] + malonyl-CoA ⇌ CoA + a malonyl-[acp]  (intracellular)
   Genes: MetaCyc_GHQV_1387_MONOMER or MetaCyc_GHQV_2778_MONOMER

321. MNXR64010_i, EC 2.3.1.179
   a cis,cis-delta11,29-C48:2-[acp] + a malonyl-[acp] ⇌ a cis,cis-delta13,31-3-oxo-C50:2-[acp] + CO(2) + holo-[acyl-carrier protein]  (intracellular)
   Genes: MetaCyc_GHQV_2775_MONOMER

322. MNXR64011_i, EC 1.1.1.100
   H(+) + a cis,cis-delta13,31-3-oxo-C50:2-[acp] + NADPH ⇌ a cis,cis-delta13,31-3-hydroxy C50:2-[acp] + NADP(+)  (intracellular)
   Genes: MetaCyc_GHQV_69_MONOMER or MetaCyc_GHQV_455_MONOMER or MetaCyc_GHQV_538_MONOMER or MetaCyc_GHQV_1025_MONOMER or MetaCyc_GHQV_1235_MONOMER or MetaCyc_GHQV_1236_MONOMER or MetaCyc_GHQV_1277_MONOMER or MetaCyc_GHQV_1294_MONOMER or MetaCyc_GHQV_1418_MONOMER or MetaCyc_GHQV_1641_MONOMER or MetaCyc_GHQV_1997_MONOMER or MetaCyc_GHQV_2242_MONOMER or MetaCyc_GHQV_2301_MONOMER or MetaCyc_GHQV_2549_MONOMER or MetaCyc_GHQV_2777_MONOMER or MetaCyc_GHQV_2836_MONOMER or MetaCyc_GHQV_2882_MONOMER or MetaCyc_GHQV_3116_MONOMER or MetaCyc_GHQV_3134_MONOMER or MetaCyc_GHQV_3611_MONOMER or MetaCyc_GHQV_3834_MONOMER

323. n-alkanal:NADP+ 2-oxidoreductase (MNXR60398_i), EC 1.3.1.74
   H(+) + a 2-alkenal + NADPH ⇌ an n-alkanal + NADP(+)  (intracellular)
   Genes: MetaCyc_GHQV_2255_MONOMER

324. MNXR20967_i, EC 1.3.1.10
   H(+) + a trans-Δ3-cis-Δ7-tetradecenoyl-[acp] + NADPH ⇌ a cis-Δ7-tetradecenoyl-[acp] + NADP(+)  (intracellular)

325. MNXR37316_i, EC 2.3.1.41
   a 3-oxo-cis-Δ9-hexadecenoyl-[acp] + CO(2) + holo-[acyl-carrier protein] ⇌ a cis-Δ7-tetradecenoyl-[acp] + a malonyl-[acp]  (intracellular)
   Genes: MetaCyc_GHQV_454_MONOMER or MetaCyc_GHQV_457_MONOMER or MetaCyc_GHQV_2624_MONOMER

326. MNXR64076_i, EC 2.3.1.179
   a cis,cis-delta15,27-C46:2-[acp] + a malonyl-[acp] ⇌ a cis,cis-delta17,29-3-oxo-C48:2-[acp] + CO(2) + holo-[acyl-carrier protein]  (intracellular)
   Genes: MetaCyc_GHQV_2775_MONOMER

327. MNXR64079_i, EC 1.1.1.100
   H(+) + a cis,cis-delta17,29-3-oxo-C48:2-[acp] + NADPH ⇌ a cis,cis-delta17,29-3-hydroxyC48:2-[acp] + NADP(+)  (intracellular)
   Genes: MetaCyc_GHQV_69_MONOMER or MetaCyc_GHQV_455_MONOMER or MetaCyc_GHQV_538_MONOMER or MetaCyc_GHQV_1025_MONOMER or MetaCyc_GHQV_1235_MONOMER or MetaCyc_GHQV_1236_MONOMER or MetaCyc_GHQV_1277_MONOMER or MetaCyc_GHQV_1294_MONOMER or MetaCyc_GHQV_1418_MONOMER or MetaCyc_GHQV_1641_MONOMER or MetaCyc_GHQV_1997_MONOMER or MetaCyc_GHQV_2242_MONOMER or MetaCyc_GHQV_2301_MONOMER or MetaCyc_GHQV_2549_MONOMER or MetaCyc_GHQV_2777_MONOMER or MetaCyc_GHQV_2836_MONOMER or MetaCyc_GHQV_2882_MONOMER or MetaCyc_GHQV_3116_MONOMER or MetaCyc_GHQV_3134_MONOMER or MetaCyc_GHQV_3611_MONOMER or MetaCyc_GHQV_3834_MONOMER

328. MNXR20971_i, EC 1.3.1.10
   H(+) + a trans-Δ3-cis-Δ9-hexadecenoyl-[acp] + NADPH ⇌ NADP(+) + a palmitoleoyl-[acp]  (intracellular)

329. MNXR36778_i, EC 2.3.1.179
   a 3-oxo-cis-vaccenoyl-[acp] + CO(2) + holo-[acyl-carrier protein] ⇌ a palmitoleoyl-[acp] + a malonyl-[acp]  (intracellular)
   Genes: MetaCyc_GHQV_2775_MONOMER

330. MNXR64048_i, EC 2.3.1.179
   a cis,cis-delta5,23-C42:2-[acp] + a malonyl-[acp] ⇌ a cis,cis-delta7,25-3-oxo-C44:2-[acp] + CO(2) + holo-[acyl-carrier protein]  (intracellular)
   Genes: MetaCyc_GHQV_2775_MONOMER

331. MNXR64056_i, EC 1.1.1.100
   H(+) + a cis,cis-delta7,25-3-oxo-C44:2-[acp] + NADPH ⇌ a cis,cis-delta7,25-3-hydroxyC44:2-[acp] + NADP(+)  (intracellular)
   Genes: MetaCyc_GHQV_69_MONOMER or MetaCyc_GHQV_455_MONOMER or MetaCyc_GHQV_538_MONOMER or MetaCyc_GHQV_1025_MONOMER or MetaCyc_GHQV_1235_MONOMER or MetaCyc_GHQV_1236_MONOMER or MetaCyc_GHQV_1277_MONOMER or MetaCyc_GHQV_1294_MONOMER or MetaCyc_GHQV_1418_MONOMER or MetaCyc_GHQV_1641_MONOMER or MetaCyc_GHQV_1997_MONOMER or MetaCyc_GHQV_2242_MONOMER or MetaCyc_GHQV_2301_MONOMER or MetaCyc_GHQV_2549_MONOMER or MetaCyc_GHQV_2777_MONOMER or MetaCyc_GHQV_2836_MONOMER or MetaCyc_GHQV_2882_MONOMER or MetaCyc_GHQV_3116_MONOMER or MetaCyc_GHQV_3134_MONOMER or MetaCyc_GHQV_3611_MONOMER or MetaCyc_GHQV_3834_MONOMER

332. MNXR20331_i, EC 1.3.1.10
   H(+) + a trans-2-enoyl-[acyl-carrier protein] + NADPH ⇌ NADP(+) + a 2,3,4-saturated fatty acyl-[acp]  (intracellular)

333. MNXR20330_i, EC 1.3.1.9
   H(+) + NADH(2-) + a trans-2-enoyl-[acyl-carrier protein] ⇌ a 2,3,4-saturated fatty acyl-[acp] + NAD(+)  (intracellular)

334. MNXR36837_i, EC 2.3.1.41
   CO(2) + a 3-oxoacyl-[acp] + holo-[acyl-carrier protein] ⇌ a 2,3,4-saturated fatty acyl-[acp] + a malonyl-[acp]  (intracellular)
   Genes: MetaCyc_GHQV_441_MONOMER or MetaCyc_GHQV_4451_MONOMER or MetaCyc_GHQV_454_MONOMER or MetaCyc_GHQV_457_MONOMER or MetaCyc_GHQV_2624_MONOMER

335. MNXR64088_i, EC 2.3.1.179
   a cis,cis-delta5,17-C36:2-[acp] + a malonyl-[acp] ⇌ a cis,cis-delta7,19-3-oxo-C38:2-[acp] + CO(2) + holo-[acyl-carrier protein]  (intracellular)
   Genes: MetaCyc_GHQV_2775_MONOMER

336. MNXR64040_i, EC 1.1.1.100
   H(+) + a cis,cis-delta7,19-3-oxo-C38:2-[acp] + NADPH ⇌ a cis,cis-delta7,19-3-hydroxyC38:2-[acp] + NADP(+)  (intracellular)
   Genes: MetaCyc_GHQV_69_MONOMER or MetaCyc_GHQV_455_MONOMER or MetaCyc_GHQV_538_MONOMER or MetaCyc_GHQV_1025_MONOMER or MetaCyc_GHQV_1235_MONOMER or MetaCyc_GHQV_1236_MONOMER or MetaCyc_GHQV_1277_MONOMER or MetaCyc_GHQV_1294_MONOMER or MetaCyc_GHQV_1418_MONOMER or MetaCyc_GHQV_1641_MONOMER or MetaCyc_GHQV_1997_MONOMER or MetaCyc_GHQV_2242_MONOMER or MetaCyc_GHQV_2301_MONOMER or MetaCyc_GHQV_2549_MONOMER or MetaCyc_GHQV_2777_MONOMER or MetaCyc_GHQV_2836_MONOMER or MetaCyc_GHQV_2882_MONOMER or MetaCyc_GHQV_3116_MONOMER or MetaCyc_GHQV_3134_MONOMER or MetaCyc_GHQV_3611_MONOMER or MetaCyc_GHQV_3834_MONOMER

337. NADPH:quinone oxidoreductase (MNXR60400_i), EC 1.6.5.10, 1.6.5.2
   H(+) + a quinone + NADPH ⇌ a quinol + NADP(+)  (intracellular)
   Genes: MetaCyc_GHQV_1411_MONOMER or MetaCyc_GHQV_1781_MONOMER or MetaCyc_GHQV_2339_MONOMER or MetaCyc_GHQV_2346_MONOMER or MetaCyc_GHQV_2348_MONOMER or MetaCyc_GHQV_2828_MONOMER

338. MNXR37177_i, EC 1.1.5.4
   a quinone + (S)-malate ⇌ a quinol + oxaloacetate  (intracellular)
   Genes: MetaCyc_GHQV_2130_MONOMER or MetaCyc_GHQV_3467_MONOMER

339. MNXR64180_i, EC 1.1.5.8
   a quinone + shikimate ⇌ a quinol + 3-Dehydroshikimate  (intracellular)
   Genes: MetaCyc_GHQV_50_MONOMER or MetaCyc_GHQV_1257_MONOMER or MetaCyc_GHQV_2245_MONOMER

340. quinate:quinone 3-oxidoreductase (MNXR36694_i), EC 1.1.5.8
   a quinone + (-)-quinate ⇌ a quinol + (-)-3-dehydroquinate  (intracellular)
   Genes: MetaCyc_GHQV_2245_MONOMER

341. MNXR62608_i, EC 4.1.1.32
   CO(2) + phosphoenolpyruvate + IDP ⇌ ITP(3-) + oxaloacetate  (intracellular)
   Genes: MetaCyc_GHQV_4103_MONOMER

342. MNXR61478_i, EC 2.3.3.5
   H2O + oxaloacetate + propanoyl-CoA ⇌ H(+) + CoA + (2S,3S)-2-methylcitrate(3-)  (intracellular)
   Genes: MetaCyc_GHQV_2577_MONOMER

343. MNXR62581_i, EC 1.6.5.2
   H(+) + plastoquinone-9 + NADPH ⇌ plastoquinol-9 + NADP(+)  (intracellular)
   Genes: MetaCyc_GHQV_2339_MONOMER or MetaCyc_GHQV_2346_MONOMER or MetaCyc_GHQV_2348_MONOMER

344. MNXR26753_i, EC 1.10.3.9
   2 plastoquinol-9 + dioxygen ⇌ 2 plastoquinone-9 + 2 H2O + 4 hnu  (intracellular)

345. Plastoquinol:oxidized-plastocyanin oxidoreductase (MNXR60778_i), EC 1.10.9.1, 1.10.99.1
   2 H(+) + plastoquinol-9 + 2 an oxidized plastocyanin ⇌ 4 H(+) + plastoquinone-9 + 2 a reduced plastocyanin  (intracellular)

346. MNXR22015_i, EC 1.3.5.5
   plastoquinol-9 + 9,9',15-tri-cis-zeta-carotene ⇌ plastoquinone-9 + 15,9'-di-cis-phytofluene  (intracellular)
   Genes: MetaCyc_GHQV_2429_MONOMER

347. MNXR22014_i, EC 1.3.5.5
   plastoquinol-9 + 15,9'-di-cis-phytofluene ⇌ plastoquinone-9 + 15-cis-phytoene  (intracellular)
   Genes: MetaCyc_GHQV_2429_MONOMER

348. MNXR21412_i, EC 1.3.5.5
   2 plastoquinol-9 + 9,9',15-tri-cis-zeta-carotene ⇌ 2 plastoquinone-9 + 15-cis-phytoene  (intracellular)
   Genes: MetaCyc_GHQV_2429_MONOMER

349. MNXR62927_i, EC 2.5.1.32
   2 trans,trans,cis-Geranylgeranyl diphosphate ⇌ 2 diphosphate(3-) + 15-cis-phytoene  (intracellular)
   Genes: MetaCyc_GHQV_2430_MONOMER

350. MNXR64141_i, EC 6.2.1.-
   diphosphate(3-) + AMP + a 3-methyl-branched 2,3,4-saturated fatty acyl-CoA ⇌ CoA + ATP + a 3-methyl-branched 2,3,4-saturated fatty acid  (intracellular)
   Genes: MetaCyc_GHQV_1601_MONOMER or MetaCyc_GHQV_1602_MONOMER or MetaCyc_GHQV_4121_MONOMER

351. MNXR22341_i, EC 6.2.1.3
   diphosphate(3-) + AMP + 3-[(3aS,4S,7aS)-7a-methyl-1,5-dioxo-octahydro-1H-inden-4-yl]propanoyl-CoA ⇌ CoA + ATP + 9,17-dioxo-1,2,3,4,10,19-hexanorandrostan-5-oate  (intracellular)
   Genes: MetaCyc_GHQV_1601_MONOMER or MetaCyc_GHQV_1602_MONOMER or MetaCyc_GHQV_4121_MONOMER

352. MNXR55347_i, EC 6.2.1.3
   diphosphate(3-) + AMP + α-linolenoyl-CoA ⇌ CoA + ATP + alpha-linolenate  (intracellular)
   Genes: MetaCyc_GHQV_1601_MONOMER or MetaCyc_GHQV_1602_MONOMER or MetaCyc_GHQV_4121_MONOMER

353. MNXR62670_i, EC 6.2.1.3
   2 H(+) + 3-oxocholest-4-en-26-oate + CoA + ATP ⇌ diphosphate(3-) + AMP + 3-oxocholest-4-en-26-oyl-CoA  (intracellular)
   Genes: MetaCyc_GHQV_1601_MONOMER or MetaCyc_GHQV_1602_MONOMER or MetaCyc_GHQV_4121_MONOMER

354. MNXR62726_i, EC 6.2.1.3
   diphosphate(3-) + AMP + eicosapentaenoyl-CoA ⇌ CoA + all-cis-5,8,11,14,17-icosapentaenoate + ATP  (intracellular)
   Genes: MetaCyc_GHQV_1601_MONOMER or MetaCyc_GHQV_1602_MONOMER or MetaCyc_GHQV_4121_MONOMER

355. MNXR1994_i, EC 6.2.1.3
   caprate + CoA + ATP ⇌ diphosphate(3-) + AMP + decanoyl-CoA  (intracellular)

356. MNXR63112_i, EC 1.3.8.7
   an oxidized electron-transfer flavoprotein + decanoyl-CoA ⇌ a reduced electron-transfer flavoprotein + trans-dec-2-enoyl-CoA  (intracellular)
   Genes: MetaCyc_GHQV_2503_MONOMER or MetaCyc_GHQV_2504_MONOMER or MetaCyc_GHQV_2505_MONOMER

357. MNXR20413_i, EC 1.3.8.-
   an oxidized electron-transfer flavoprotein + glutaryl-CoA(5-) ⇌ a reduced electron-transfer flavoprotein + trans-glutaconyl-CoA  (intracellular)
   Genes: MetaCyc_GHQV_211_MONOMER

358. MNXR20414_i, EC 1.3.8.6
   CO(2) + crotonoyl-CoA(4-) + a reduced electron-transfer flavoprotein ⇌ an oxidized electron-transfer flavoprotein + glutaryl-CoA(5-)  (intracellular)
   Genes: MetaCyc_GHQV_211_MONOMER

359. MNXR63858_i, EC 1.3.8.4
   an oxidized electron-transfer flavoprotein + isovaleryl-CoA ⇌ a reduced electron-transfer flavoprotein + 3-methylcrotonyl-CoA  (intracellular)
   Genes: MetaCyc_GHQV_1742_MONOMER or MetaCyc_GHQV_2702_MONOMER

360. MNXR23384_i, EC 1.3.8.3
   2 an oxidized electron-transfer flavoprotein + (R)-2-benzylsuccinyl-CoA(5-) ⇌ 2 a reduced electron-transfer flavoprotein + (E)-2-benzylidenesuccinyl-CoA(5-)  (intracellular)
   Genes: MetaCyc_GHQV_2561_MONOMER

361. MNXR62459_i, EC 1.3.8.7
   an oxidized electron-transfer flavoprotein + a medium-chain 2,3,4-saturated fatty acyl CoA ⇌ a reduced electron-transfer flavoprotein + a medium-chain trans-2,3-dehydroacyl-CoA  (intracellular)
   Genes: MetaCyc_GHQV_2503_MONOMER or MetaCyc_GHQV_2504_MONOMER or MetaCyc_GHQV_2505_MONOMER

362. MNXR61857_i, EC 1.3.8.-
   an oxidized electron-transfer flavoprotein + a 2,3,4-saturated fatty acyl CoA ⇌ a reduced electron-transfer flavoprotein + a trans-2-enoyl-CoA  (intracellular)
   Genes: MetaCyc_GHQV_2503_MONOMER or MetaCyc_GHQV_2504_MONOMER or MetaCyc_GHQV_2505_MONOMER

363. MNXR62076_i, EC 1.3.8.-
   an oxidized electron-transfer flavoprotein + propanoyl-CoA ⇌ a reduced electron-transfer flavoprotein + acryloyl-CoA(4-)  (intracellular)

364. MNXR36760_i, EC 1.3.8.5
   an oxidized electron-transfer flavoprotein + 2-methylbutanoyl-CoA ⇌ a reduced electron-transfer flavoprotein + 2-methylbut-2-enoyl-CoA  (intracellular)

365. MNXR20180_i, EC 1.3.8.1
   crotonoyl-CoA(4-) + a reduced electron-transfer flavoprotein ⇌ an oxidized electron-transfer flavoprotein + butanoyl-CoA  (intracellular)
   Genes: MetaCyc_GHQV_3534_MONOMER or MetaCyc_GHQV_3916_MONOMER or MetaCyc_GHQV_3918_MONOMER or MetaCyc_GHQV_4119_MONOMER or MetaCyc_GHQV_4280_MONOMER

366. MNXR62994_i, EC 1.3.8.1
   an oxidized electron-transfer flavoprotein + a short-chain 2,3,4-saturated fatty acyl CoA ⇌ a reduced electron-transfer flavoprotein + a short-chain trans-2,3-dehydroacyl-CoA  (intracellular)
   Genes: MetaCyc_GHQV_3534_MONOMER or MetaCyc_GHQV_3916_MONOMER or MetaCyc_GHQV_3918_MONOMER or MetaCyc_GHQV_4119_MONOMER or MetaCyc_GHQV_4280_MONOMER

367. MNXR64201_i, EC 4.2.1.17
   H2O + 2-methylbut-2-enoyl-CoA ⇌ 2-methyl-3-hydroxybutyryl-CoA  (intracellular)
   Genes: MetaCyc_GHQV_1320_MONOMER or MetaCyc_GHQV_1744_MONOMER or MetaCyc_GHQV_2296_MONOMER or MetaCyc_GHQV_2402_MONOMER or MetaCyc_GHQV_2723_MONOMER or MetaCyc_GHQV_3326_MONOMER or MetaCyc_GHQV_4123_MONOMER

368. MNXR61443_i, EC 1.1.1.178
   H(+) + NADH(2-) + 2-methylacetoacetyl-CoA(4-) ⇌ 2-methyl-3-hydroxybutyryl-CoA + NAD(+)  (intracellular)
   Genes: MetaCyc_GHQV_3611_MONOMER

369. MNXR23952_i, EC 1.3.1.9
   H(+) + NADH(2-) + a trans dodec-2-enoyl-[acp] ⇌ a dodecanoyl-[acp] + NAD(+)  (intracellular)

370. MNXR37884_i, EC 2.3.1.41
   CO(2) + a 3-oxo-myristoyl-[acp] + holo-[acyl-carrier protein] ⇌ a dodecanoyl-[acp] + a malonyl-[acp]  (intracellular)
   Genes: MetaCyc_GHQV_454_MONOMER or MetaCyc_GHQV_457_MONOMER or MetaCyc_GHQV_2624_MONOMER

371. MNXR64071_i, EC 2.3.1.179
   a malonyl-[acp] + a cis,cis-delta19-37-C56:2-[acp] ⇌ a cis,cis-delta21,39-3-oxo-C58:2-[acp] + CO(2) + holo-[acyl-carrier protein]  (intracellular)
   Genes: MetaCyc_GHQV_2775_MONOMER

372. MNXR64074_i, EC 1.1.1.100
   H(+) + a cis,cis-delta21,39-3-oxo-C58:2-[acp] + NADPH ⇌ a cis,cis-delta21,39-3-hydroxyC58:2-[acp] + NADP(+)  (intracellular)
   Genes: MetaCyc_GHQV_69_MONOMER or MetaCyc_GHQV_455_MONOMER or MetaCyc_GHQV_538_MONOMER or MetaCyc_GHQV_1025_MONOMER or MetaCyc_GHQV_1235_MONOMER or MetaCyc_GHQV_1236_MONOMER or MetaCyc_GHQV_1277_MONOMER or MetaCyc_GHQV_1294_MONOMER or MetaCyc_GHQV_1418_MONOMER or MetaCyc_GHQV_1641_MONOMER or MetaCyc_GHQV_1997_MONOMER or MetaCyc_GHQV_2242_MONOMER or MetaCyc_GHQV_2301_MONOMER or MetaCyc_GHQV_2549_MONOMER or MetaCyc_GHQV_2777_MONOMER or MetaCyc_GHQV_2836_MONOMER or MetaCyc_GHQV_2882_MONOMER or MetaCyc_GHQV_3116_MONOMER or MetaCyc_GHQV_3134_MONOMER or MetaCyc_GHQV_3611_MONOMER or MetaCyc_GHQV_3834_MONOMER

373. MNXR62224_i, EC 1.2.1.31
   2 H2O + NADP(+) + L-1-piperideine-6-carboxylate ⇌ H(+) + L-2-aminoadipate + NADPH  (intracellular)
   Genes: MetaCyc_GHQV_1298_MONOMER

374. MNXR23091_i, EC 1.2.1.-
   2 H2O + L-1-piperideine-6-carboxylate + NAD(+) ⇌ H(+) + NADH(2-) + L-2-aminoadipate  (intracellular)

375. MNXR23951_i, EC 1.3.1.9
   H(+) + NADH(2-) + a trans-Δ2-decenoyl-[acp] ⇌ a decanoyl-[acp] + NAD(+)  (intracellular)

376. MNXR37883_i, EC 2.3.1.41
   CO(2) + a 3-oxo-dodecanoyl-[acp] + holo-[acyl-carrier protein] ⇌ a decanoyl-[acp] + a malonyl-[acp]  (intracellular)
   Genes: MetaCyc_GHQV_454_MONOMER or MetaCyc_GHQV_457_MONOMER or MetaCyc_GHQV_2624_MONOMER

377. MNXR63795_i, EC 2.3.1.41
   H(+) + a decanoyl-[acp] + malonyl-CoA ⇌ CoA + CO(2) + a 3-oxo-dodecanoyl-[acp]  (intracellular)
   Genes: MetaCyc_GHQV_445_MONOMER or MetaCyc_GHQV_4146_MONOMER or MetaCyc_GHQV_454_MONOMER or MetaCyc_GHQV_457_MONOMER or MetaCyc_GHQV_2624_MONOMER

378. MNXR23874_i, EC 1.1.1.100
   H(+) + NADPH + a 3-oxo-dodecanoyl-[acp] ⇌ a (R)-3-hydroxydodecanoyl-[acp] + NADP(+)  (intracellular)

379. MNXR23875_i, EC 4.2.1.59
   H2O + a trans dodec-2-enoyl-[acp] ⇌ a (R)-3-hydroxydodecanoyl-[acp]  (intracellular)

380. MNXR64080_i, EC 1.1.1.100
   H(+) + a cis-delta5-3-oxo-C24:1-[acp] + NADPH ⇌ a cis-delta5-3-hydroxyC24:1-[acp] + NADP(+)  (intracellular)
   Genes: MetaCyc_GHQV_69_MONOMER or MetaCyc_GHQV_455_MONOMER or MetaCyc_GHQV_538_MONOMER or MetaCyc_GHQV_1025_MONOMER or MetaCyc_GHQV_1235_MONOMER or MetaCyc_GHQV_1236_MONOMER or MetaCyc_GHQV_1277_MONOMER or MetaCyc_GHQV_1294_MONOMER or MetaCyc_GHQV_1418_MONOMER or MetaCyc_GHQV_1641_MONOMER or MetaCyc_GHQV_1997_MONOMER or MetaCyc_GHQV_2242_MONOMER or MetaCyc_GHQV_2301_MONOMER or MetaCyc_GHQV_2549_MONOMER or MetaCyc_GHQV_2777_MONOMER or MetaCyc_GHQV_2836_MONOMER or MetaCyc_GHQV_2882_MONOMER or MetaCyc_GHQV_3116_MONOMER or MetaCyc_GHQV_3134_MONOMER or MetaCyc_GHQV_3611_MONOMER or MetaCyc_GHQV_3834_MONOMER

381. MNXR64017_i, EC 1.1.1.100
   H(+) + a cis,cis-delta15,33-3-oxo-C52:2-[acp] + NADPH ⇌ a cis,cis-delta15,33-3-hydroxy C52:2-[acp] + NADP(+)  (intracellular)
   Genes: MetaCyc_GHQV_69_MONOMER or MetaCyc_GHQV_455_MONOMER or MetaCyc_GHQV_538_MONOMER or MetaCyc_GHQV_1025_MONOMER or MetaCyc_GHQV_1235_MONOMER or MetaCyc_GHQV_1236_MONOMER or MetaCyc_GHQV_1277_MONOMER or MetaCyc_GHQV_1294_MONOMER or MetaCyc_GHQV_1418_MONOMER or MetaCyc_GHQV_1641_MONOMER or MetaCyc_GHQV_1997_MONOMER or MetaCyc_GHQV_2242_MONOMER or MetaCyc_GHQV_2301_MONOMER or MetaCyc_GHQV_2549_MONOMER or MetaCyc_GHQV_2777_MONOMER or MetaCyc_GHQV_2836_MONOMER or MetaCyc_GHQV_2882_MONOMER or MetaCyc_GHQV_3116_MONOMER or MetaCyc_GHQV_3134_MONOMER or MetaCyc_GHQV_3611_MONOMER or MetaCyc_GHQV_3834_MONOMER

382. MNXR64024_i, EC 1.1.1.100
   H(+) + a cis,cis-delta5,23-3-oxo-C42:2-[acp] + NADPH ⇌ a cis,cis-delta5,23-3-hydroxyC42:2-[acp] + NADP(+)  (intracellular)
   Genes: MetaCyc_GHQV_69_MONOMER or MetaCyc_GHQV_455_MONOMER or MetaCyc_GHQV_538_MONOMER or MetaCyc_GHQV_1025_MONOMER or MetaCyc_GHQV_1235_MONOMER or MetaCyc_GHQV_1236_MONOMER or MetaCyc_GHQV_1277_MONOMER or MetaCyc_GHQV_1294_MONOMER or MetaCyc_GHQV_1418_MONOMER or MetaCyc_GHQV_1641_MONOMER or MetaCyc_GHQV_1997_MONOMER or MetaCyc_GHQV_2242_MONOMER or MetaCyc_GHQV_2301_MONOMER or MetaCyc_GHQV_2549_MONOMER or MetaCyc_GHQV_2777_MONOMER or MetaCyc_GHQV_2836_MONOMER or MetaCyc_GHQV_2882_MONOMER or MetaCyc_GHQV_3116_MONOMER or MetaCyc_GHQV_3134_MONOMER or MetaCyc_GHQV_3611_MONOMER or MetaCyc_GHQV_3834_MONOMER

383. MNXR24442_i, EC 1.1.1.100
   NADPH + a 3-oxo-behenoyl-[acp] ⇌ NADP(+) + a (R)-3-hydroxybehenoyl-[acp]  (intracellular)
   Genes: MetaCyc_GHQV_69_MONOMER or MetaCyc_GHQV_455_MONOMER or MetaCyc_GHQV_538_MONOMER or MetaCyc_GHQV_1025_MONOMER or MetaCyc_GHQV_1235_MONOMER or MetaCyc_GHQV_1236_MONOMER or MetaCyc_GHQV_1277_MONOMER or MetaCyc_GHQV_1294_MONOMER or MetaCyc_GHQV_1418_MONOMER or MetaCyc_GHQV_1641_MONOMER or MetaCyc_GHQV_1997_MONOMER or MetaCyc_GHQV_2242_MONOMER or MetaCyc_GHQV_2301_MONOMER or MetaCyc_GHQV_2549_MONOMER or MetaCyc_GHQV_2777_MONOMER or MetaCyc_GHQV_2836_MONOMER or MetaCyc_GHQV_2882_MONOMER or MetaCyc_GHQV_3116_MONOMER or MetaCyc_GHQV_3134_MONOMER or MetaCyc_GHQV_3611_MONOMER or MetaCyc_GHQV_3834_MONOMER

384. MNXR19616_i, EC 1.1.1.100
   H(+) + NADPH + a 3-oxoacyl-[acp] ⇌ NADP(+) + a (3R)-3-hydroxyacyl-[acyl-carrier protein]  (intracellular)
   Genes: MetaCyc_GHQV_69_MONOMER or MetaCyc_GHQV_455_MONOMER or MetaCyc_GHQV_538_MONOMER or MetaCyc_GHQV_1025_MONOMER or MetaCyc_GHQV_1235_MONOMER or MetaCyc_GHQV_1236_MONOMER or MetaCyc_GHQV_1277_MONOMER or MetaCyc_GHQV_1294_MONOMER or MetaCyc_GHQV_1418_MONOMER or MetaCyc_GHQV_1641_MONOMER or MetaCyc_GHQV_1997_MONOMER or MetaCyc_GHQV_2242_MONOMER or MetaCyc_GHQV_2301_MONOMER or MetaCyc_GHQV_2549_MONOMER or MetaCyc_GHQV_2777_MONOMER or MetaCyc_GHQV_2836_MONOMER or MetaCyc_GHQV_2882_MONOMER or MetaCyc_GHQV_3116_MONOMER or MetaCyc_GHQV_3134_MONOMER or MetaCyc_GHQV_3611_MONOMER or MetaCyc_GHQV_3834_MONOMER

385. MNXR19611_i, EC 4.2.1.59
   H2O + a trans-2-enoyl-[acyl-carrier protein] ⇌ a (3R)-3-hydroxyacyl-[acyl-carrier protein]  (intracellular)

386. MNXR21510_i, EC 1.1.1.100
   H(+) + a 3-oxo-pimelyl-[acp] methyl ester + NADPH ⇌ a 3R-hydroxypimelyl-[acp] methyl ester + NADP(+)  (intracellular)

387. MNXR21511_i, EC 4.2.1.59
   a 3R-hydroxypimelyl-[acp] methyl ester ⇌ an enoylpimelyl-[acp] methyl ester + H2O  (intracellular)

388. MNXR24664_i
   dioxygen + NADPH + 14-oxolanosterol ⇌ 4,4-dimethyl-5alpha-cholesta-8,14,24-trien-3beta-ol + H2O + formate + NADP(+)  (intracellular)

389. Formyl-L-methionyl peptide amidohydrolase (MNXR7342_i), EC 3.5.1.88
   H2O + formyl-L-methionyl peptide ⇌ H(+) + formate + methionyl peptide  (intracellular)
   Genes: MetaCyc_GHQV_44_MONOMER

390. GTP 7,8-8,9-dihydrolase (MNXR2834_i), EC 3.5.4.16
   H2O + GTP ⇌ H(+) + formate + 7,8-dihydroneopterin 3'-triphosphate(4-)  (intracellular)
   Genes: MetaCyc_GHQV_100_MONOMER or MetaCyc_GHQV_1372_MONOMER or MetaCyc_GHQV_2086_MONOMER

391. MNXR24631_i
   H2O + formate + NADP(+) + 4,4-dimethyl-5-α-cholesta-8,14-dien-3-β-ol ⇌ 4,4-dimethyl-14α-formyl-5α-cholesta-8-en-3β-ol + dioxygen + NADPH  (intracellular)

392. MNXR24630_i
   H(+) + 4,4-dimethyl-14α-hydroxymethyl-5α-cholesta-8-en-3β-ol + dioxygen + NADPH ⇌ 4,4-dimethyl-14α-formyl-5α-cholesta-8-en-3β-ol + 2 H2O + NADP(+)  (intracellular)

393. MNXR5779_i
   2 H2O + NADP(+) + 14-oxolanosterol ⇌ H(+) + dioxygen + NADPH + 14-hydroxylanosterol  (intracellular)

394. MNXR64137_i
   H2O + NADP(+) + 14-hydroxylanosterol ⇌ H(+) + dioxygen + NADPH + lanosterol  (intracellular)

395. MNXR64112_i, EC 1.3.1.72
   H(+) + NADPH + lanosterol ⇌ 24,25-dihydrolanosterol + NADP(+)  (intracellular)

396. MNXR24629_i
   H(+) + dioxygen + 24,25-dihydrolanosterol + NADPH ⇌ 4,4-dimethyl-14α-hydroxymethyl-5α-cholesta-8-en-3β-ol + H2O + NADP(+)  (intracellular)

397. MNXR1551_i, EC 1.3.1.21
   H(+) + NADPH + 7-dehydrodesmosterol ⇌ NADP(+) + desmosterol  (intracellular)

398. MNXR3338_i, EC 1.14.21.6, 1.3.3.2
   2 H2O + NADP(+) + 7-dehydrodesmosterol ⇌ H(+) + dioxygen + NADPH + 5alpha-cholesta-7,24-dien-3beta-ol  (intracellular)

399. MNXR22261_i, EC 1.4.3.19
   H(+) + 2-iminoacetate + hydrogen peroxide ⇌ glycine + dioxygen  (intracellular)
   Genes: MetaCyc_GHQV_3897_MONOMER

400. MNXR36124_i, EC 3.4.11.2
   S-alkyl-L-cysteine + glycine ⇌ a [Cys-Gly]-S-conjugate + H2O  (intracellular)
   Genes: MetaCyc_GHQV_1858_MONOMER

401. MNXR63160_i, EC 3.4.11.2
   H2O + 4-hydroxy-2-nonenal-[Cys-Gly] conjugate ⇌ glycine + 4-hydroxy-2-nonenal-[L-Cys] conjugate  (intracellular)

402. MNXR20389_i, EC 1.4.4.2
   glycine + a [glycine-cleavage complex H protein] N6-lipoyl-L-lysine ⇌ a [glycine-cleavage complex H protein] N6-aminomethyldihydrolipoyl-L-lysine + CO(2)  (intracellular)

403. MNXR11510_i, EC 6.3.4.6
   2 H(+) + urea-1-carboxylate + ADP + phosphate ⇌ urea + CO(2) + H2O + ATP  (intracellular)
   Genes: MetaCyc_GHQV_3339_MONOMER or MetaCyc_GHQV_3340_MONOMER or MetaCyc_GHQV_3342_MONOMER